Psychrobacter_sp_S23_bc19_testmultiplegenomes (TheMEMOLab/SalmonMicrobialGenomeAtlas_SMGA): Heme synthesis
Organism: an organism or community that the file does not name
9 reactions and 8 genes.

reaction | equation | compartment | EC | gene rule | PMID
Ferrochelatase, Cytosol | Fe2+ + Protoporphyrin => 2 H+ + Protoheme | cytosol | - | Psychrobacter_sp._S23_bc19__testmultiplegenomes.RAST.CDS.2338 | -
Heme O synthase | Farnesyl diphosphate + H2O + Protoheme => Heme O + Diphosphate | cytosol | 2.5.1.- | Psychrobacter_sp._S23_bc19__testmultiplegenomes.RAST.CDS.2154 | -
glutamate-1-semialdehyde aminotransferase | L-Glutamate 1-semialdehyde <=> 5-Amino-4-oxopentanoate | cytosol | 5.4.3.8 | Psychrobacter_sp._S23_bc19__testmultiplegenomes.RAST.CDS.2625 | -
Porphobilinogen Synthase | 2 5-Amino-4-oxopentanoate => 2 H2O + H+ + Porphobilinogen | cytosol | 4.2.1.24 | Psychrobacter_sp._S23_bc19__testmultiplegenomes.RAST.CDS.1916 | -
Hydroxymethylbilane Synthase | H2O + 4 Porphobilinogen => Hydroxymethylbilane + 4 Ammonium | cytosol | 2.5.1.61, 4.3.1.8 | Psychrobacter_sp._S23_bc19__testmultiplegenomes.RAST.CDS.2741 | -
Uroporphyrinogen-Iii Synthase | Hydroxymethylbilane => H2O + Uroporphyrinogen III | cytosol | 4.2.1.75 | Psychrobacter_sp._S23_bc19__testmultiplegenomes.RAST.CDS.2740 | -
Uroporphyrinogen Decarboxylase (Uroporphyrinogen Iii) | 4 H+ + Uroporphyrinogen III => 4 CO2 + Coproporphyrinogen III | cytosol | 4.1.1.37 | Psychrobacter_sp._S23_bc19__testmultiplegenomes.RAST.CDS.662 | -
Coproporphyrinogen Oxidase (O2 Required) | Coproporphyrinogen III + 2 H+ + O2 => 2 CO2 + 2 H2O + Protoporphyrinogen IX | cytosol | 1.3.3.3 | Psychrobacter_sp._S23_bc19__testmultiplegenomes.RAST.CDS.2533 | -
uroporphyrinogen decarboxylase (uroporphyrinogen I) | UroporphyrinogenI + 4 H+ => 4 CO2 + Coproporphyrinogen I | cytosol | - | Psychrobacter_sp._S23_bc19__testmultiplegenomes.RAST.CDS.662 | -